One subsystem of Generated by homology with MetaCyc database (JunGeng/Microbiota-D3), a genome-scale metabolic model of Bifidobacterium longum NCC2705: 3 reactions and 1 gene.

1. E1 SAMP-activating enzyme, EC 2.7.7.100
   ATP + H+ + C-terminal glycine residue -> diphosphate + SAMP-C-Terminal-adenylate  (system)
   Genes: NP_696225.1

2. E1 SAMP-activating enzyme
   SAMP-C-Terminal-adenylate + -Cys- -> AMP + H+ + S-SAMP-SAP-E1-L-cysteine  (system)
   Genes: NP_696225.1

3. SAMP transferase
   Protein-L-lysine + S-SAMP-SAP-E1-L-cysteine -> Cullin-N-NEDD8-yl-L-Lysine + H+ + -Cys-  (system)
   Genes: NP_696225.1

Subsystem: protein SAMPylation and SAMP-mediated thiolation